CS_bin_20_pep (JianfengLiu1/Biohydrogen_GEMs_iMeta): Citric Acid Cycle
Organism: an organism or community that the file does not name
7 reactions and 8 genes.
The model file names no subsystems; reactions are grouped by the subsystem or pathway that their identifiers have in BiGG, VMH, KEGG or MetaCyc, so a group may be only a fragment of its pathway.

1. ATP-Citrate lyase, EC 2.3.3.8, 4.1.3.6
   ATP + Citrate + CoA → Acetyl-CoA + ADP + Oxaloacetate + Phosphate  (cytosol)

2. Malate dehydrogenase, EC 1.1.1.299, 1.1.1.37
   L-Malate + NAD+ ⇌ H+ + NADH + Oxaloacetate  (cytosol)
   Genes: CS_bin_20_GM001714 or CS_bin_20_GM001830

3. 2-Oxogluterate dehydrogenase, EC 1.2.1.52, 1.2.4.2, 1.8.1.4, 2.3.1.61
   2-Oxoglutarate + CoA + NAD+ → CO2 + NADH + Succinyl-CoA  (cytosol)
   Genes: CS_bin_20_GM001900

4. Succinyl-CoA synthetase (ADP-forming), EC 6.2.1.5
   ATP + CoA + Succinate ⇌ ADP + Phosphate + Succinyl-CoA  (cytosol)
   Genes: CS_bin_20_GM001499 or (CS_bin_20_GM001499 and CS_bin_20_GM001500)

5. Fumarate reductase
   Fumarate + Menaquinol 8 → Menaquinone 8 + Succinate  (cytosol)
   Genes: CS_bin_20_GM001665

6. Fumarase, EC 4.2.1.2
   Fumarate + H2O ⇌ L-Malate  (cytosol)
   Genes: CS_bin_20_GM001493 and CS_bin_20_GM001494

7. Succinate dehydrogenase, EC 1.3.5.1
   FADH2 + Fumarate → FAD + Succinate  (cytosol)
   Genes: CS_bin_20_GM001665